A KEGG organism pathway
Organism: Acetobacter pasteurianus IFO 3283-32 (Prokaryotes > Bacteria > Alphaproteobacteria > Acetobacter)
Derived from the reference map by orthology, which does not show that the pathway is active here.

## Reaction sequence 1
Step 1: 5-Phospho-alpha-D-ribose 1-diphosphate + L-Glutamine => 5-Phosphoribosylamine. 5-Phosphoribosylamine + Diphosphate + L-Glutamate <=> L-Glutamine + 5-Phospho-alpha-D-ribose 1-diphosphate + H2O (R01072, EC 2.4.2.14). Catalysed by amidophosphoribosyltransferase: APA32_24520.
Step 2: 5-Phosphoribosylamine => 5'-Phosphoribosylglycinamide. ATP + 5-Phosphoribosylamine + Glycine <=> ADP + Orthophosphate + 5'-Phosphoribosylglycinamide (R04144, EC 6.3.4.13). Catalysed by phosphoribosylamine---glycine ligase: APA32_00190.
Step 3: 5'-Phosphoribosylglycinamide => 5'-Phosphoribosyl-N-formylglycinamide. 10-Formyltetrahydrofolate + 5'-Phosphoribosylglycinamide <=> Tetrahydrofolate + 5'-Phosphoribosyl-N-formylglycinamide (R04325, EC 2.1.2.2). Catalysed by phosphoribosylglycinamide formyltransferase 1: APA32_08770.
Step 4: 5'-Phosphoribosyl-N-formylglycinamide => 2-(Formamido)-N1-(5'-phosphoribosyl)acetamidine. ATP + 5'-Phosphoribosyl-N-formylglycinamide + L-Glutamine + H2O <=> ADP + Orthophosphate + 2-(Formamido)-N1-(5'-phosphoribosyl)acetamidine + L-Glutamate (R04463, EC 6.3.5.3). Catalysed by phosphoribosylformylglycinamidine synthase subunit PurS: purS (APA32_12050); phosphoribosylformylglycinamidine synthase subunit PurQ / glutaminase: APA32_12030; phosphoribosylformylglycinamidine synthase subunit PurL: APA32_12020.
Step 5: 2-(Formamido)-N1-(5'-phosphoribosyl)acetamidine => Aminoimidazole ribotide. ATP + 2-(Formamido)-N1-(5'-phosphoribosyl)acetamidine <=> ADP + Orthophosphate + Aminoimidazole ribotide (R04208, EC 6.3.3.1). Catalysed by phosphoribosylformylglycinamidine cyclo-ligase: APA32_08780.
Step 6: Aminoimidazole ribotide => 5-Carboxyamino-1-(5-phospho-D-ribosyl)imidazole. ATP + Aminoimidazole ribotide + HCO3- <=> ADP + Orthophosphate + 5-Carboxyamino-1-(5-phospho-D-ribosyl)imidazole (R07404, EC 6.3.4.18). Catalysed by 5-(carboxyamino)imidazole ribonucleotide synthase: APA32_10480.
Step 7: 5-Carboxyamino-1-(5-phospho-D-ribosyl)imidazole <=> 1-(5-Phospho-D-ribosyl)-5-amino-4-imidazolecarboxylate (R07405, EC 5.4.99.18). Catalysed by 5-(carboxyamino)imidazole ribonucleotide mutase: APA32_10490.
Step 8: 1-(5-Phospho-D-ribosyl)-5-amino-4-imidazolecarboxylate <=> 1-(5'-Phosphoribosyl)-5-amino-4-(N-succinocarboxamide)-imidazole. ATP + 1-(5-Phospho-D-ribosyl)-5-amino-4-imidazolecarboxylate + L-Aspartate <=> ADP + Orthophosphate + 1-(5'-Phosphoribosyl)-5-amino-4-(N-succinocarboxamide)-imidazole (R04591, EC 6.3.2.6). Catalysed by phosphoribosylaminoimidazole-succinocarboxamide synthase: APA32_12060.
Step 9: 1-(5'-Phosphoribosyl)-5-amino-4-(N-succinocarboxamide)-imidazole <=> 1-(5'-Phosphoribosyl)-5-amino-4-imidazolecarboxamide. 1-(5'-Phosphoribosyl)-5-amino-4-(N-succinocarboxamide)-imidazole <=> Fumarate + 1-(5'-Phosphoribosyl)-5-amino-4-imidazolecarboxamide (R04559, EC 4.3.2.2). Catalysed by adenylosuccinate lyase: APA32_12070.
Step 10: 1-(5'-Phosphoribosyl)-5-amino-4-imidazolecarboxamide => 1-(5'-Phosphoribosyl)-5-formamido-4-imidazolecarboxamide. 10-Formyltetrahydrofolate + 1-(5'-Phosphoribosyl)-5-amino-4-imidazolecarboxamide <=> Tetrahydrofolate + 1-(5'-Phosphoribosyl)-5-formamido-4-imidazolecarboxamide (R04560, EC 2.1.2.3). Catalysed by phosphoribosylaminoimidazolecarboxamide formyltransferase / IMP cyclohydrolase: APA32_02950.
Step 11: 1-(5'-Phosphoribosyl)-5-formamido-4-imidazolecarboxamide <=> IMP. IMP + H2O <=> 1-(5'-Phosphoribosyl)-5-formamido-4-imidazolecarboxamide (R01127, EC 3.5.4.10). Catalysed by phosphoribosylaminoimidazolecarboxamide formyltransferase / IMP cyclohydrolase: APA32_02950.

## Reaction sequence 2
Step 1: IMP => Xanthosine 5'-phosphate. IMP + NAD+ + H2O <=> Xanthosine 5'-phosphate + NADH + H+ (R01130, EC 1.1.1.205). Catalysed by IMP dehydrogenase: APA32_15080.
Step 2: Xanthosine 5'-phosphate => GMP. ATP + Xanthosine 5'-phosphate + Ammonia <=> AMP + Diphosphate + GMP (R01230, EC 6.3.5.2). Catalysed by GMP synthase (glutamine-hydrolysing): APA32_22710. Alternatively: ATP + Xanthosine 5'-phosphate + L-Glutamine + H2O <=> AMP + Diphosphate + GMP + L-Glutamate (R01231, EC 6.3.5.2). Catalysed by GMP synthase (glutamine-hydrolysing): APA32_22710.
Step 3: GMP <=> GDP. ATP + GMP <=> ADP + GDP (R00332, EC 2.7.4.8). Catalysed by guanylate kinase: APA32_06880.
Step 4: GDP <=> GTP. ATP + GDP <=> ADP + GTP (R00330, EC 2.7.4.6). Catalysed by nucleoside-diphosphate kinase: APA32_19610.

## Reaction sequence 3
Step 1: IMP => N6-(1,2-Dicarboxyethyl)-AMP. GTP + IMP + L-Aspartate <=> GDP + Orthophosphate + N6-(1,2-Dicarboxyethyl)-AMP (R01135, EC 6.3.4.4). Catalysed by adenylosuccinate synthase: APA32_03160.
Step 2: N6-(1,2-Dicarboxyethyl)-AMP => AMP. N6-(1,2-Dicarboxyethyl)-AMP <=> Fumarate + AMP (R01083, EC 4.3.2.2). Catalysed by adenylosuccinate lyase: APA32_12070.
Step 3: AMP <=> ADP. ATP + AMP <=> 2 ADP (R00127, EC 2.7.4.3). Catalysed by adenylate kinase: APA32_09520.
Step 4: ADP <=> ATP. ATP + NDP <=> ADP + Nucleoside triphosphate (R00331, EC 2.7.4.6). Catalysed by nucleoside-diphosphate kinase: APA32_19610.

## Reaction sequence 4
Step 1: ADP => dADP. dADP + Thioredoxin disulfide + H2O <=> Thioredoxin + ADP (R02017, EC 1.17.4.1). Catalysed by ribonucleoside-diphosphate reductase alpha chain: APA32_10600, APA32_02280; ribonucleoside-diphosphate reductase beta chain: APA32_10610.
Step 2: dADP <=> dATP. ATP + dADP <=> ADP + dATP (R01137, EC 2.7.4.6). Catalysed by nucleoside-diphosphate kinase: APA32_19610.
Step 3: New starting compound: GDP => dGDP. dGDP + Thioredoxin disulfide + H2O <=> GDP + Thioredoxin (R02019, EC 1.17.4.1). Catalysed by ribonucleoside-diphosphate reductase alpha chain: APA32_10600, APA32_02280; ribonucleoside-diphosphate reductase beta chain: APA32_10610.
Step 4: dGDP <=> dGTP. ATP + dGDP <=> ADP + dGTP (R01857, EC 2.7.4.6). Catalysed by nucleoside-diphosphate kinase: APA32_19610.
Step 5: New starting compound: CDP => dCDP. dCDP + Thioredoxin disulfide + H2O <=> Thioredoxin + CDP (R02024, EC 1.17.4.1). Catalysed by ribonucleoside-diphosphate reductase alpha chain: APA32_10600, APA32_02280; ribonucleoside-diphosphate reductase beta chain: APA32_10610.
Step 6: dCDP => dCTP. ATP + dCDP <=> ADP + dCTP (R02326, EC 2.7.4.6). Catalysed by nucleoside-diphosphate kinase: APA32_19610.
Step 7: New starting compound: UDP => dUDP. dUDP + Thioredoxin disulfide + H2O <=> Thioredoxin + UDP (R02018, EC 1.17.4.1). Catalysed by ribonucleoside-diphosphate reductase alpha chain: APA32_10600, APA32_02280; ribonucleoside-diphosphate reductase beta chain: APA32_10610.
Step 8: dUDP => dUTP. ATP + dUDP <=> ADP + dUTP (R02331, EC 2.7.4.6). Catalysed by nucleoside-diphosphate kinase: APA32_19610.

## Reaction sequence 5
Step 1: GMP => Guanosine. GMP + H2O <=> Guanosine + Orthophosphate (R01227, EC 3.1.3.-). Catalysed by GMP/IMP 5'-nucleotidase: APA32_24010.
Step 2: Guanosine <=> Guanine. Guanosine + Orthophosphate <=> Guanine + alpha-D-Ribose 1-phosphate (R02147, EC 2.4.2.1). Catalysed by purine-nucleoside/S-methyl-5'-thioadenosine phosphorylase / adenosine deaminase: APA32_23010.
Step 3: Guanine => Xanthine. Guanine + H2O <=> Xanthine + Ammonia (R01676, EC 3.5.4.3). Catalysed by guanine deaminase: APA32_12970.
Step 4: Xanthine => Urate. Xanthine + NAD+ + H2O <=> Urate + NADH + H+ (R02103, EC 1.17.1.4). Catalysed by xanthine dehydrogenase small subunit: xdhA (APA32_12900); xanthine dehydrogenase large subunit: xdhB (APA32_12890).

## Reaction sequence 6 (genes listed for only part of it)
Step 1: Xanthine => Urate. Reaction R02103 (xdhA, xdhB), as in step 4 of reaction sequence 5.
Step 2: Urate => 5-Hydroxyisourate. Urate + NADH + H+ + Oxygen <=> 5-Hydroxyisourate + NAD+ + H2O (R09514, EC 1.14.13.113). Catalysed by FAD-dependent urate hydroxylase: APA32_12950.
Step 3: 5-Hydroxyisourate => 5-Hydroxy-2-oxo-4-ureido-2,5-dihydro-1H-imidazole-5-carboxylate. 5-Hydroxyisourate + H2O <=> 5-Hydroxy-2-oxo-4-ureido-2,5-dihydro-1H-imidazole-5-carboxylate (R06601, EC 3.5.2.17). Catalysed by 5-hydroxyisourate hydrolase: APA32_12920.
Step 4: 5-Hydroxy-2-oxo-4-ureido-2,5-dihydro-1H-imidazole-5-carboxylate => (S)-Allantoin. 5-Hydroxy-2-oxo-4-ureido-2,5-dihydro-1H-imidazole-5-carboxylate <=> (S)-Allantoin + CO2 (R06604, EC 4.1.1.97). Catalysed by 2-oxo-4-hydroxy-4-carboxy-5-ureidoimidazoline decarboxylase: APA32_12930.
Step 5: (S)-Allantoin <=> Allantoate. (S)-Allantoin + H2O <=> Allantoate (R02425, EC 3.5.2.5). Catalysed by allantoinase: APA32_12940.
Step 6: Allantoate <=> Urea. Reaction R02422. No gene is listed for this step.

## Reaction sequence 7 (genes listed for only part of it)
Step 1: AMP => IMP. Reaction R00181. No gene is listed for this step.
Step 2: IMP => Inosine. IMP + H2O <=> Inosine + Orthophosphate (R01126, EC 3.1.3.-). Catalysed by GMP/IMP 5'-nucleotidase: APA32_24010.
Step 3: From the substrate of step 1: AMP => Adenosine. Reaction R00183. No gene is listed for this step.
Step 4: Adenosine => Inosine. Adenosine + H2O <=> Inosine + Ammonia (R01560, EC 3.5.4.4). Catalysed by purine-nucleoside/S-methyl-5'-thioadenosine phosphorylase / adenosine deaminase: APA32_23010.
Step 5: Inosine <=> Hypoxanthine. Inosine + Orthophosphate <=> Hypoxanthine + alpha-D-Ribose 1-phosphate (R01863, EC 2.4.2.1). Catalysed by purine-nucleoside/S-methyl-5'-thioadenosine phosphorylase / adenosine deaminase: APA32_23010.
Step 6: Hypoxanthine => Xanthine. Hypoxanthine + NAD+ + H2O <=> Xanthine + NADH + H+ (R01768, EC 1.17.1.4). Catalysed by xanthine dehydrogenase small subunit: xdhA; xanthine dehydrogenase large subunit: xdhB.
Step 7: Xanthine => Urate. Reaction R02103 (xdhA, xdhB), as in step 4 of reaction sequence 5.

## Further reactions
* D-Ribose 5-phosphate => 5-Phospho-alpha-D-ribose 1-diphosphate. ATP + D-Ribose 5-phosphate <=> AMP + 5-Phospho-alpha-D-ribose 1-diphosphate (R01049, EC 2.7.6.1). Catalysed by ribose-phosphate pyrophosphokinase: APA32_04120.
* 1-(5'-Phosphoribosyl)-5-amino-4-imidazolecarboxamide <=> 5-Amino-4-imidazolecarboxyamide. 1-(5'-Phosphoribosyl)-5-amino-4-imidazolecarboxamide + Diphosphate <=> 5-Amino-4-imidazolecarboxyamide + 5-Phospho-alpha-D-ribose 1-diphosphate (R04378, EC 2.4.2.7). Catalysed by adenine phosphoribosyltransferase: APA32_00820.
* dAMP <=> dADP. ATP + dAMP <=> ADP + dADP (R01547, EC 2.7.4.3). Catalysed by adenylate kinase: APA32_09520.
* AMP <=> Adenine. AMP + Diphosphate <=> Adenine + 5-Phospho-alpha-D-ribose 1-diphosphate (R00190, EC 2.4.2.7). Catalysed by adenine phosphoribosyltransferase: APA32_00820.
* Adenosine <=> Adenine. Adenosine + Orthophosphate <=> Adenine + alpha-D-Ribose 1-phosphate (R01561, EC 2.4.2.1). Catalysed by purine-nucleoside/S-methyl-5'-thioadenosine phosphorylase / adenosine deaminase: APA32_23010.
* Xanthine => Xanthosine 5'-phosphate. Xanthosine 5'-phosphate + Diphosphate <=> Xanthine + 5-Phospho-alpha-D-ribose 1-diphosphate (R02142, EC 2.4.2.22). Catalysed by xanthine phosphoribosyltransferase: APA32_17640.
* Allantoate => (S)-Ureidoglycine. Allantoate + H2O <=> (S)-Ureidoglycine + Ammonia + CO2 (R02423, EC 3.5.3.9). Catalysed by allantoate deiminase: APA32_12830.
* Urea => HCO3- + Ammonia. Urea + 2 H2O <=> HCO3- + 2 Ammonia (R13420, EC 3.5.1.5). Catalysed by urease subunit alpha: APA32_23440; urease subunit beta: APA32_23450; urease subunit gamma: APA32_23460.
* Oxamate => Oxalate + Ammonia. Oxamate + H2O <=> Oxalate + Ammonia (R11617, EC 3.5.1.126). Catalysed by oxamate amidohydrolase: APA32_12980.
* (S)-Ureidoglycine => Glycine + Oxalureate. (S)-Ureidoglycine + Glyoxylate <=> Glycine + Oxalureate (R10908, EC 2.6.1.112). Catalysed by (S)-ureidoglycine---glyoxylate transaminase: APA32_12840.
* ATP => AMP. ATP + H2O <=> AMP + Diphosphate (R00087, EC 3.6.1.9). Catalysed by nucleoside triphosphate diphosphatase: mazG (APA32_03320).
* ATP => 3',5'-Cyclic AMP. ATP <=> 3',5'-Cyclic AMP + Diphosphate (R00089, EC 4.6.1.1). Catalysed by adenylate cyclase: APA32_08820.
* Guanine => GMP. GMP + Diphosphate <=> Guanine + 5-Phospho-alpha-D-ribose 1-diphosphate (R01229, EC 2.4.2.22). Catalysed by xanthine phosphoribosyltransferase: APA32_17640.
* dGTP => dGMP. dGTP + H2O <=> dGMP + Diphosphate (R01855, EC 3.6.1.-). Catalysed by XTP/dITP diphosphohydrolase: APA32_00620.
* dGMP <=> dGDP. ATP + dGMP <=> ADP + dGDP (R02090, EC 2.7.4.8). Catalysed by guanylate kinase: APA32_06880.
* N6-Succino-2-amino-2'-deoxyadenylate => dZMP. N6-Succino-2-amino-2'-deoxyadenylate <=> dZMP + Fumarate (R12851, EC 4.3.2.2). Catalysed by adenylosuccinate lyase: APA32_12070.
* dZMP => dZDP. dZMP + ATP <=> dZDP + ADP (R12852, EC 2.7.4.8). Catalysed by guanylate kinase: APA32_06880.
* dZDP => dZTP. dZDP + ATP <=> dZTP + ADP (R12853, EC 2.7.4.6). Catalysed by nucleoside-diphosphate kinase: APA32_19610.
* dGTP => Deoxyguanosine. dGTP + H2O <=> Deoxyguanosine + Triphosphate (R01856, EC 3.1.5.1). Catalysed by dGTPase: APA32_21190.
* GTP => GMP. GTP + H2O <=> GMP + Diphosphate (R00426, EC 3.6.1.9). Catalysed by nucleoside triphosphate diphosphatase: mazG.
* GTP => Guanosine 3'-diphosphate 5'-triphosphate. ATP + GTP <=> AMP + Guanosine 3'-diphosphate 5'-triphosphate (R00429, EC 2.7.6.5). Catalysed by GTP diphosphokinase / guanosine-3',5'-bis(diphosphate) 3'-diphosphatase: APA32_06450.
* Guanosine 3'-diphosphate 5'-triphosphate <=> Guanosine 3',5'-bis(diphosphate). Guanosine 3'-diphosphate 5'-triphosphate + H2O <=> Guanosine 3',5'-bis(diphosphate) + Orthophosphate (R03409, EC 3.6.1.11, 3.6.1.40). Catalysed by exopolyphosphatase / guanosine-5'-triphosphate,3'-diphosphate pyrophosphatase: APA32_14880, APA32_08810.
* Guanosine 3',5'-bis(diphosphate) <=> GDP. Guanosine 3',5'-bis(diphosphate) + H2O <=> GDP + Diphosphate (R00336, EC 3.1.7.2). Catalysed by GTP diphosphokinase / guanosine-3',5'-bis(diphosphate) 3'-diphosphatase: APA32_06450.
* GTP => 3',5'-Cyclic GMP. GTP <=> 3',5'-Cyclic GMP + Diphosphate (R00434, EC 4.6.1.1). Catalysed by adenylate cyclase: APA32_08820.
* IDP <=> ITP. ATP + IDP <=> ADP + ITP (R00722, EC 2.7.4.6). Catalysed by nucleoside-diphosphate kinase: APA32_19610.
* ITP => IMP. ITP + H2O <=> IMP + Diphosphate (R00720, EC 3.6.1.66). Catalysed by XTP/dITP diphosphohydrolase: APA32_00620; nucleoside triphosphate diphosphatase: mazG.
* ADP-ribose => D-Ribose 5-phosphate. ADP-ribose + H2O <=> AMP + D-Ribose 5-phosphate (R01054, EC 3.6.1.13, 3.6.1.-). Catalysed by ADP-ribose diphosphatase: APA32_26760.
* alpha-D-Ribose 1-phosphate <=> D-Ribose 5-phosphate (R01057, EC 5.4.2.2). Catalysed by phosphoglucomutase: APA32_15810.
* XTP => Xanthosine 5'-phosphate. XTP + H2O <=> Xanthosine 5'-phosphate + Diphosphate (R02720, EC 3.6.1.66). Catalysed by XTP/dITP diphosphohydrolase: APA32_00620.
* dIDP <=> dITP. ATP + dIDP <=> ADP + dITP (R03530, EC 2.7.4.6). Catalysed by nucleoside-diphosphate kinase: APA32_19610.
* dITP => 2'-Deoxyinosine 5'-phosphate. dITP + H2O <=> 2'-Deoxyinosine 5'-phosphate + Diphosphate (R03531, EC 3.6.1.66). Catalysed by XTP/dITP diphosphohydrolase: APA32_00620.
* 2',3'-Cyclic AMP => 3'-AMP. 2',3'-Cyclic AMP + H2O <=> 3'-AMP (R03537, EC 3.1.4.16). Catalysed by 2',3'-cyclic-nucleotide 2'-phosphodiesterase: APA32_02550.
* 2',3'-Cyclic GMP => Guanosine 3'-phosphate. 2',3'-Cyclic GMP + H2O <=> Guanosine 3'-phosphate (R05135, EC 3.1.4.16). Catalysed by 2',3'-cyclic-nucleotide 2'-phosphodiesterase: APA32_02550.
* Sulfate => Adenylyl sulfate. ATP + Sulfate <=> Diphosphate + Adenylyl sulfate (R00529, EC 2.7.7.4). Catalysed by bifunctional enzyme CysN/CysC: APA32_11630; sulfate adenylyltransferase subunit 2: APA32_11620.
* Adenylyl sulfate => 3'-Phosphoadenylyl sulfate. ATP + Adenylyl sulfate <=> ADP + 3'-Phosphoadenylyl sulfate (R00509, EC 2.7.1.25). Catalysed by bifunctional enzyme CysN/CysC: APA32_11630.

The pathway described above: Purine metabolism - Acetobacter pasteurianus IFO 3283-32
KEGG pathway apz00230
Class: Metabolism > Nucleotide metabolism

## Modules complete in this genome
* De novo purine biosynthesis, PRPP + glutamine => IMP (M00048)
* Adenine ribonucleotide biosynthesis, IMP => ADP,ATP (M00049)
* Guanine ribonucleotide biosynthesis, IMP => GDP,GTP (M00050)
* Deoxyribonucleotide biosynthesis, ADP/GDP/CDP/UDP => dATP/dGTP/dCTP/dUTP (M00053)
* PRPP biosynthesis, ribose-5P => PRPP (M00005)
* Guanine ribonucleotide degradation, GMP => Urate (M00959)
